Organism: Saccharomyces cerevisiae
Category: Metabolite Pathway / Metabolic

Description:
The biosynthesis of cardiolipin (CL) begins in the endoplasmic reticulum. Glycerone phosphate interacts with an NADPH resulting in the release of NADP and glycerol 3-phosphate. Glycerol 3-phosphate reacts with glycerol-3-phosphate O-acyltransferase resulting in the release of 1-acyl-sn-glycerol 3-phosphate (lysophosphatidic acid or LysoPA). The resulting compound reacts with an acyl-CoA via lysophosphatidate acyltransferase, resulting in the release of a phosphatidic acid (PA or 1,2-diacyl-sn-glycerol 3-phosphate). Phosphatidic acid is transported to the mitochondrial outer membrane. Once in, it gets transported into the mitochondrial inner membrane. The phosphatidic acid reacts with cytidine triphosphate through a phosphatidate cytidyltransferase resulting in the release of a CDP-diacylglycerol (CDP-DG). The resulting compound reacts with a glycerol 3-phosphate through a CDP-diacylglycerol-glycerol-3-phosphate 3-phosphatidyltransferase resulting in the release of cytidine monophosphate and phosphatidylglycerophosphate (PGP). PGP reacts with phosphatidylglycerophosphatase GEP4 resulting in the release of phosphatidylglycerol (PG). PG reacts with a CDP-DG through a cardiolipin synthase resulting in the release of CL and cytidine monophosphate. Cardiolipin remodelling begins with the removal of an acyl chain to form 1-monolysocardiolipin (1-MLCL) via the lipase Cld1p. This is followed by the enzyme Taz1p transferring an acyl chain from a phospholipid (e.g. phosphatidylcholine) to reform cardiolipin.

Steps:
1. Hydrogen Ion + Glycerone phosphate + NADPH => NADP + Glycerol 3-phosphate
2. (2E)-Hexadecenoyl-CoA + Glycerol 3-phosphate => Coenzyme A + 1-palmitoylglycerol 3-phosphate; catalyst: Glycerol-3-phosphate O-acyltransferase (GPT2, SCT1)
3. Palmityl-CoA + 1-palmitoylglycerol 3-phosphate => Coenzyme A + PA(14:1(9Z)/14:1(9Z)); catalyst: oleoyl-CoA: lysophosphatidate acyltransferase (LOA1, ALE1, TGL4, SLC1, TGL5)
4. Transport: PA(14:1(9Z)/14:1(9Z)) [Mitochondrial Outer Membrane] => PA(14:1(9Z)/14:1(9Z)) [Inner Membrane]; transporter: Ups1/Mdm35p heterodimer (UPS1, MDM35)
5. Transport: PA(14:1(9Z)/14:1(9Z)) [Endoplasmic Reticulum] => PA(14:1(9Z)/14:1(9Z)) [Mitochondrial Outer Membrane]; transporter: ERMES COMPLEX (MMM1, MDM12, MDM10, MDM34)
6. Cytidine triphosphate + Hydrogen Ion + PA(14:1(9Z)/14:1(9Z)) => CDP-DG(14:1(9Z)/14:1(9Z)) + Pyrophosphate; catalyst: Phosphatidate cytidylyltransferase (CDS1, TAM41); EC 2.7.7.41
7. CDP-DG(14:1(9Z)/14:1(9Z)) + Glycerol 3-phosphate => Cytidine monophosphate + PGP(16:0/16:0) + Hydrogen Ion; catalyst: CDP-diacylglycerol--glycerol-3-phosphate 3-phosphatidyltransferase (PGS1); EC 2.7.8.5
8. Water + PGP(16:0/16:0) => PG(16:0/16:0) + Phosphate; catalyst: Phosphatidylglycerophosphatase GEP4, mitochondrial (GEP4); EC 3.1.3.27
9. PG(16:0/16:0) + CDP-DG(16:1(11Z)/20:1(11Z)) => Cytidine monophosphate + Hydrogen Ion + CL(14:1(9Z)/14:1(9Z)/16:1(11Z)/20:1(11Z)); catalyst: Cardiolipin synthase (CMP-forming) (CRD1); EC 2.7.8.41
10. CL(14:1(9Z)/14:1(9Z)/16:1(11Z)/20:1(11Z)) => CL(14:1(9Z)/14:1(9Z)/16:1(11Z)/20:1(11Z)) (the change is not specified)
11. CL(14:1(9Z)/14:1(9Z)/16:1(11Z)/20:1(11Z)) => 1-MLCL(0:0/16:0/16:0/16:0); catalyst: lipase Cldp1 (CENPK1137D_3078)
12. 1-MLCL(0:0/16:0/16:0/16:0) => 2-MLCL(16:0/16:0/16:0/0:0)
13. 2-MLCL(16:0/16:0/16:0/0:0) => 2-MLCL(16:0/16:0/16:0/0:0) (the change is not specified)
14. 2-MLCL(16:0/16:0/16:0/0:0) => CL(14:1(9Z)/14:1(9Z)/16:1(11Z)/20:1(11Z)); catalyst: transacylase Taz1p (CENPK1137D_1833)

Proteins:
Glycerol-3-phosphate O-acyltransferase 2 (GPT2, P36148); Glycerol-3-phosphate O-acyltransferase 1 (SCT1, P32784); acyl-CoA:lyso-phospholipid acyltransferase (ALE1, Q08548); Probable 1-acyl-sn-glycerol-3-phosphate acyltransferase (SLC1, P33333); Lipase 4 (TGL4, P36165); Lysophosphatidic acid:oleoyl-CoA acyltransferase 1 (LOA1, Q06508); Lipase 5 (TGL5, Q12043); CDP-diacylglycerol--glycerol-3-phosphate 3-phosphatidyltransferase (PGS1, P25578); Phosphatidate cytidylyltransferase, mitochondrial (TAM41, P53230); Phosphatidylglycerophosphatase GEP4, mitochondrial (GEP4, P38812); Protein UPS1, mitochondrial (UPS1, Q05776); Mitochondrial distribution and morphology protein 34 (MDM34, P53083); Phosphatidate cytidylyltransferase (CDS1, P38221); Mitochondrial distribution and morphology protein 35 (MDM35, O60200); Maintenance of mitochondrial morphology protein 1 (MMM1, P41800); Mitochondrial distribution and morphology protein 10 (MDM10, P18409); Mitochondrial distribution and morphology protein 12 (MDM12, Q92328); Cardiolipin synthase (CMP-forming) (CRD1, Q07560); lipase Cldp1 (CENPK1137D_3078, N1P9W4); transacylase Taz1p (CENPK1137D_1833, N1NWI7)

Metabolites:
(2E)-Hexadecenoyl-CoA; 1-MLCL(0:0/16:0/16:0/16:0); 1-palmitoylglycerol 3-phosphate; 2-MLCL(16:0/16:0/16:0/0:0); CDP-DG(14:1(9Z)/14:1(9Z)); CDP-DG(16:1(11Z)/20:1(11Z)); CL(14:1(9Z)/14:1(9Z)/16:1(11Z)/20:1(11Z)); Coenzyme A; Cytidine monophosphate; Cytidine triphosphate; Glycerol 3-phosphate; Glycerone phosphate; Hydrogen Ion; NADP; NADPH; PA(14:1(9Z)/14:1(9Z)); PG(16:0/16:0); PGP(16:0/16:0); Palmityl-CoA; Phosphate; Pyrophosphate; Water

References:
PMID 8196651, PMID 7961476, PMID 15210723, PMID 7476212, PMID 8789261, PMID 9169874, PMID 11544256, PMID 8196765, PMID 24374639, PMID 7608137, PMID 1332308, PMID 8972579, PMID 8203164

Pathway: Cardiolipin Biosynthesis CL(14:1(9Z)/14:1(9Z)/16:1(11Z)/20:1(11Z)) (SMP0009755, PW010613)